Th2_SpecificModel_matlab (HelikarLab/COMO): Dietary fiber binding
Organism: Homo sapiens
12 reactions.

1. Binding of betaglucans with glycocholate in the intestinal lumen, reducing serum cholsterol levels.
   Beta-Glucans + Glycocholate → Beta Glucan-Glycocholate Complex  (extracellular)
   Evidence: PMID 18302966
   Note: oxidized beta glucan forms binds the bile acids more effectively. beta glucan binds bile acids and leads to enhanced excretion, there by the 7-alpha hydroxylase pathway is activated laeding to increased cholesterol catabolism for synthesis of more bile acids (regulates cholesterol metabolism). however the decreased serum cholesterol levels are brought about by many other cumulative effects (water unstirred action of dieatary fibres, glycemic role etc) (PMID: 18302966, Gunness P, Gidley MJ. (2010). Food & Function 1: 149-55).

2. Binding of betaglucans with taurocholate in the intestinal lumen, reducing serum cholsterol levels.
   Beta-Glucans + Taurocholic acid → Beta Glucan-Taurocholic Acid Complex  (extracellular)
   Evidence: PMID 18302966
   Note: oxidized beta glucan forms binds the bile acids more effectively. beta glucan binds bile acids and leads to enhanced excretion, there by the 7-alpha hydroxylase pathway is activated laeding to increased cholesterol catabolism for synthesis of more bile acids (regulates cholesterol metabolism). however the decreased serum cholesterol levels are brought about by many other cumulative effects (water unstirred action of dieatary fibres, glycemic role etc) (PMID: 18302966, Gunness P, Gidley MJ. (2010). Food & Function 1: 149-55).

3. Binding of betaglucans with taurodeoxycholate in the intestinal lumen, reducing serum cholsterol levels.
   Beta-Glucans + Taurodeoxycholic Acid → Beta Glucan-Taurodeoxycholic Acid Complex  (extracellular)
   Evidence: PMID 18302966
   Note: oxidized beta glucan forms binds the bile acids more effectively. beta glucan binds bile acids and leads to enhanced excretion, there by the 7-alpha hydroxylase pathway is activated laeding to increased cholesterol catabolism for synthesis of more bile acids (regulates cholesterol metabolism). however the decreased serum cholesterol levels are brought about by many other cumulative effects (water unstirred action of dieatary fibres, glycemic role etc) (PMID: 18302966, Gunness P, Gidley MJ. (2010). Food & Function 1: 149-55).

4. Binding of guar gums with deoxyxholic acid in the intestinal lumen, reducing serum cholsterol levels.
   Deoxycholate + Gums → Guar Gum-Deoxyxholic Acid Complex  (extracellular)
   Evidence: PMID 18302966
   Note: guar gum binds bile acids and leads to enhanced excretion, there by the 7-alpha hydroxylase pathway is activated laeding to increased cholesterol catabolism for synthesis of more bile acids (regulates cholesterol metabolism). however the decreased serum cholesterol levels are brought about by many other cumulative effects (water unstirred action of dieatary fibres, glycemic role etc) (PMID: 18302966, Gunness P, Gidley MJ. (2010). Food & Function 1: 149-55).

5. Binding of guar gums with glycocholate in the intestinal lumen, reducing serum cholsterol levels.
   Glycocholate + Gums → Guar Gum-Glycocholate Complex  (extracellular)
   Evidence: PMID 18302966
   Note: guar gum binds bile acids and leads to enhanced excretion, there by the 7-alpha hydroxylase pathway is activated laeding to increased cholesterol catabolism for synthesis of more bile acids (regulates cholesterol metabolism). however the decreased serum cholesterol levels are brought about by many other cumulative effects (water unstirred action of dieatary fibres, glycemic role etc) (PMID: 18302966, Gunness P, Gidley MJ. (2010). Food & Function 1: 149-55).

6. Binding of guar gums with taurocholate in the intestinal lumen, reducing serum cholsterol levels.
   Gums + Taurocholic acid → Guar Gum-Taurocholic Acid Complex  (extracellular)
   Evidence: PMID 18302966
   Note: guar gum binds bile acids and leads to enhanced excretion, there by the 7-alpha hydroxylase pathway is activated laeding to increased cholesterol catabolism for synthesis of more bile acids (regulates cholesterol metabolism). however the decreased serum cholesterol levels are brought about by many other cumulative effects (water unstirred action of dieatary fibres, glycemic role etc) (PMID: 18302966, Gunness P, Gidley MJ. (2010). Food & Function 1: 149-55).

7. Binding of pectins with deoxycholic acid in the intestinal lumen, reducing serum cholsterol levels.
   Deoxycholate + H+ + Pectin → Pectin-Deoxycholic Acid Complex  (extracellular)
   Evidence: PMID 18302966
   Note: pectin binds bile acids and leads to enhanced excretion, there by the 7-alpha hydroxylase pathway is activated laeding to increased cholesterol catabolism for synthesis of more bile acids (regulates cholesterol metabolism). however the decreased serum cholesterol levels are brought about by many other cumulative effects (water unstirred action of dieatary fibres, glycemic role etc) (PMID: 18302966, Gunness P, Gidley MJ. (2010). Food & Function 1: 149-55). pectin also binds more effeciently cholic acid.  one proton added to reactants for elemental balancing.

8. Binding of pectins with glycocholate in the intestinal lumen, reducing serum cholsterol levels.
   Glycocholate + H+ + Pectin → Pectin-Glycocholate Complex  (extracellular)
   Evidence: PMID 18302966
   Note: pectin binds bile acids and leads to enhanced excretion, there by the 7-alpha hydroxylase pathway is activated laeding to increased cholesterol catabolism for synthesis of more bile acids (regulates cholesterol metabolism). however the decreased serum cholesterol levels are brought about by many other cumulative effects (water unstirred action of dieatary fibres, glycemic role etc) (PMID: 18302966, Gunness P, Gidley MJ. (2010). Food & Function 1: 149-55). pectin also binds more effeciently cholic acid. one proton added to reactants for elemental balancing.

9. Binding of pectins with taurocholate in the intestinal lumen, reducing serum cholsterol levels.
   H+ + Pectin + Taurocholic acid → Pectin-Taurocholic Acid Complex  (extracellular)
   Evidence: PMID 18302966
   Note: pectin binds bile acids and leads to enhanced excretion, there by the 7-alpha hydroxylase pathway is activated laeding to increased cholesterol catabolism for synthesis of more bile acids (regulates cholesterol metabolism). however the decreased serum cholesterol levels are brought about by many other cumulative effects (water unstirred action of dieatary fibres, glycemic role etc) (PMID: 18302966, Gunness P, Gidley MJ. (2010). Food & Function 1: 149-55). pectin also binds more effeciently cholic acid. one proton added to reactants for elemental balancing.

10. Binding of psyllium with glycocholate in the intestinal lumen, reducing serum cholsterol levels.
   Glycocholate + Psyllium → Psillium-Glycocholic Acid Complex  (extracellular)
   Evidence: PMID 18302966
   Note: psyllium consists of two parts- arabinoxylan, which is a hemi-cellulose and beta-sitosterol. Psyllium binds bile acids and leads to enhanced excretion, there by the 7-alpha hydroxylase pathway is activated laeding to increased cholesterol catabolism for synthesis of more bile acids (regulates cholesterol metabolism). however the decreased serum cholesterol levels are brought about by many other cumulative effects (water unstirred action of dieatary fibres, glycemic role etc) (PMID: 18302966, Gunness P, Gidley MJ. (2010). Food & Function 1: 149-55).

11. Binding of psyllium with taurocholate in the intestinal lumen, reducing serum cholsterol levels.
   Psyllium + Taurocholic acid → Psyllium-Taurocholic Acid Complex  (extracellular)
   Evidence: PMID 18302966
   Note: psyllium consists of two parts- arabinoxylan, which is a hemi-cellulose and beta-sitosterol. Psyllium binds bile acids and leads to enhanced excretion, there by the 7-alpha hydroxylase pathway is activated laeding to increased cholesterol catabolism for synthesis of more bile acids (regulates cholesterol metabolism). however the decreased serum cholesterol levels are brought about by many other cumulative effects (water unstirred action of dieatary fibres, glycemic role etc) (PMID: 18302966, Gunness P, Gidley MJ. (2010). Food & Function 1: 149-55).

12. Binding of psyllium with taurodeoxycholate in the intestinal lumen, reducing serum cholsterol levels.
   Psyllium + Taurodeoxycholic Acid → Psyllium-Taurodeoxycholic Acid Complex  (extracellular)
   Evidence: PMID 18302966
   Note: psyllium consists of two parts- arabinoxylan, which is a hemi-cellulose and beta-sitosterol. Psyllium binds bile acids and leads to enhanced excretion, there by the 7-alpha hydroxylase pathway is activated laeding to increased cholesterol catabolism for synthesis of more bile acids (regulates cholesterol metabolism). however the decreased serum cholesterol levels are brought about by many other cumulative effects (water unstirred action of dieatary fibres, glycemic role etc) (PMID: 18302966, Gunness P, Gidley MJ. (2010). Food & Function 1: 149-55). Deoxycholic acid is a secondary bile salt for